# De Novo Triacylglycerol Biosynthesis TG(20:1(11Z)/22:5(7Z,10Z,13Z,16Z,19Z)/18:3(9Z,12Z,15Z)) (SMP0022972, PW023847)

Organism: Homo sapiens
Category: Metabolite Pathway / Metabolic

## Summary
A triglyceride (TG, triacylglycerol, TAG, or triacylglyceride) is an ester derived from glycerol and three fatty acids. Triglycerides are the main constituents of body fat in humans and other animals, as well as vegetable fat. They are also present in the blood to enable the bidirectional transference of adipose fat and blood glucose from the liver, and are a major component of human skin oils. (Wikipedia) De novo biosynthesis of triglycerides is also known as the phosphatidic acid pathway, and it is mainly associated with the liver and adipose tissue. All membrane-localized enzymes are coloured dark green in the image. First, dihydroxyacetone phosphate (or glycerone phosphate) from glycolysis is used by the cytosolic enzyme glycerol-3-phosphate dehydrogenase [NAD(+)] to synthesize sn-glycerol 3-phosphate. Second, the mitochondrial outer membrane enzyme glycerol-3-phosphate acyltransferase esterifies an acyl-group to the sn-1 position of sn-glycerol 3-phosphate to form 1-acyl-sn-glycerol 3-phosphate (lysophosphatidic acid or LPA). The next three steps are localized to the endoplasmic reticulum membrane. The enzyme 1-acyl-sn-glycerol-3-phosphate acyltransferase converts LPA into phosphatidic acid (1,2-diacyl-sn-glycerol 3-phosphate) by esterifying an acyl-group to the sn-2 position of the glycerol backbone. Next, magnesium-dependent phosphatidate phosphatase catalyzes the conversion of phosphatidic acid into diacylglycerol. Last, the enzyme diacylglycerol O-acyltransferase synthesizes triacylglycerol from diacylglycerol and a fatty acyl-CoA.

## Proteins
Glycerol-3-phosphate acyltransferase 1, mitochondrial (GPAM, Q9HCL2); Glycerol-3-phosphate dehydrogenase [NAD(+)], cytoplasmic (GPD1, P21695); 1-acyl-sn-glycerol-3-phosphate acyltransferase alpha (AGPAT1, Q99943); Diacylglycerol O-acyltransferase 1 (DGAT1, O75907); Phosphatidate phosphatase LPIN1 (LPIN1, Q14693)

## Metabolites
Clupanodonoyl-CoA; Coenzyme A; DG(20:1(11Z)/22:5(7Z,10Z,13Z,16Z,19Z)/0:0); Dihydroxyacetone phosphate; Glycerol 3-phosphate; Gondoyl-CoA; Hydrogen Ion; LPA(20:1(11Z)/0:0); NAD; NADH; PA(20:1(11Z)/22:5(7Z,10Z,13Z,16Z,19Z)); Phosphate; TG(20:1(11Z)/22:5(7Z,10Z,13Z,16Z,19Z)/18:3(9Z,12Z,15Z)); Water; alpha-Linolenoyl-CoA

## Reactions and transport
1. NADH + Dihydroxyacetone phosphate + Hydrogen Ion => NAD + Glycerol 3-phosphate; enzyme: Glycerol-3-phosphate dehydrogenase [NAD(+)], cytoplasmic (GPD1)
2. Gondoyl-CoA + Glycerol 3-phosphate => Coenzyme A + LPA(20:1(11Z)/0:0); enzyme: Glycerol-3-phosphate acyltransferase 1, mitochondrial (GPAM)
3. Clupanodonoyl-CoA + LPA(20:1(11Z)/0:0) => Coenzyme A + PA(20:1(11Z)/22:5(7Z,10Z,13Z,16Z,19Z)); enzyme: 1-acyl-sn-glycerol-3-phosphate acyltransferase alpha (AGPAT1)
4. Water + PA(20:1(11Z)/22:5(7Z,10Z,13Z,16Z,19Z)) => DG(20:1(11Z)/22:5(7Z,10Z,13Z,16Z,19Z)/0:0) + Phosphate; enzyme: Phosphatidate phosphatase LPIN1 (LPIN1)
5. DG(20:1(11Z)/22:5(7Z,10Z,13Z,16Z,19Z)/0:0) + alpha-Linolenoyl-CoA => Coenzyme A + TG(20:1(11Z)/22:5(7Z,10Z,13Z,16Z,19Z)/18:3(9Z,12Z,15Z)); enzyme: Diacylglycerol O-acyltransferase 1 (DGAT1)

## Linked pathways
Glycolysis via Dihydroxyacetone phosphate

## References
PMID 18238778, PMID 21873652, PMID 16214399, PMID 8944226, PMID 24549054, PMID 7772607, PMID 14702039, PMID 17974005